One subsystem of SRR9220687.asm1 (Gibbons-Lab/2021_microbiome_course_data), a genome-scale metabolic model of an organism or community that the file does not name: 7 reactions and 6 genes.
The model file names no subsystems; reactions are grouped by the subsystem or pathway that their identifiers have in BiGG, VMH, KEGG or MetaCyc, so a group may be only a fragment of its pathway.

1. Fatty acid  CoA ligase  hexadecanoate, EC 6.2.1.3
   ATP + CoA + Hexadecanoate (n-C16:0) → AMP + Palmitoyl-CoA (n-C16:0CoA) + Diphosphate  (cytosol)
   Genes: k141_12_290 or k141_12_351 or k141_12_472 or k141_17_70 or k141_7_31

2. Fatty acid  CoA ligase  hexadecenoate
   ATP + CoA + Hexadecenoate (n-C16:1) → AMP + Hexadecenoyl-CoA (n-C16:1CoA) + Diphosphate  (cytosol)
   Genes: k141_12_290 or k141_12_351 or k141_12_472 or k141_17_70 or k141_7_31

3. Fatty acid  CoA ligase  octadecanoate, EC 6.2.1.3
   ATP + CoA + Octadecanoate (n-C18:0) → AMP + Diphosphate + Stearoyl-CoA (n-C18:0CoA)  (cytosol)
   Genes: k141_12_290 or k141_12_351 or k141_12_472 or k141_17_70 or k141_7_31

4. Fatty acid  CoA ligase  octadecenoate
   ATP + CoA + Octadecenoate (n-C18:1) → AMP + Octadecenoyl-CoA (n-C18:1CoA) + Diphosphate  (cytosol)
   Genes: k141_12_290 or k141_12_351 or k141_12_472 or k141_17_70 or k141_21_460 or k141_7_31

5. Fatty-acid--CoA ligase
   ATP + CoA + Vaccenic acid → AMP + Diphosphate + Vaccenyl coenzyme A  (cytosol)
   Genes: k141_12_351 or k141_17_70

6. Linoleic acid:CoA ligase (AMP-forming), EC 6.2.1.3
   ATP + CoA + Linoleic acid (all cis C18:2) n-6 → AMP + Linoleic coenzyme A + Diphosphate  (cytosol)
   Genes: k141_12_290 or k141_12_351 or k141_12_472 or k141_17_70 or k141_7_31

7. Fatty-acid--CoA ligase (octanoate), EC 6.2.1.3
   ATP + CoA + Octanoate (n-C8:0) → AMP + Octanoyl-CoA (n-C8:0CoA) + Diphosphate  (cytosol)
   Genes: k141_12_290 or k141_12_351 or k141_12_472 or k141_17_70 or k141_7_31

Subsystem: Fatty acid activation